One subsystem of AGORA2 Cronobacter sakazakii ES35, a genome-scale metabolic model of Cronobacter sakazakii ES35, version 2.01: 3 reactions and 7 genes.

reaction | equation | compartment | EC | gene rule | PMID
Superoxide Dismutase | 2 H+ + 2 superoxide -> Hydrogen peroxide + O2 | cytosol | 1.15.1.1 | UQ1_RS0120375 or UQ1_RS0110770 | -
hydrogen peroxide reductase (thioredoxin) | Hydrogen peroxide + Reduced thioredoxin -> 2 H2O + Oxidized thioredoxin | cytosol | 1.11.1.7 | UQ1_RS0106195 or UQ1_RS0103470 | -
Hydrogen-Peroxide:Hydrogen-Peroxide Oxidoreductase Ec:1.11.1.6 | 2 Hydrogen peroxide -> 2 H2O + O2 | cytosol | 1.11.1.6 | (UQ1_RS0117980 or katE [WP_007893990.1] or UQ1_RS0110225) or (UQ1_RS0110225 or UQ1_RS0117980 or katE [WP_007893990.1]) | -

Genes: UQ1_RS0120375, UQ1_RS0110770, UQ1_RS0106195, UQ1_RS0103470, UQ1_RS0117980, katE, UQ1_RS0110225

Subsystem: ROS detoxification